Psychrobacter_cryohalolentis_S24_bc20__testmultiplegenomes.RAST.fbamodel (TheMEMOLab/SalmonMicrobialGenomeAtlas_SMGA): Reactions with no subsystem (part 3 of 3)
Organism: Psychrobacter cryohalolentis
295 reactions and 206 genes.

205. murein D,D-carboxypeptidase (murein5px4p) (periplasm) (rxn08890_c0), EC 3.4.16.4
   H2O + two disacharide linked murein units, pentapeptide crosslinked tetrapeptide (A2pm->D-ala) (middle of chain) <=> D-Alanine + two disacharide linked murein units, tetrapeptide corsslinked tetrapeptide (A2pm->D-ala) (middle of chain)  (cytosol_0)
   Genes: Psychrobacter_cryohalolentis_S24_bc20__testmultiplegenomes.RAST.CDS.480 or Psychrobacter_cryohalolentis_S24_bc20__testmultiplegenomes.RAST.CDS.723

206. 14-methyl-3-hydroxy-hexa-decanoyl-ACP hydro-lyase (rxn05381_c0), EC 4.2.1.0
   14-methyl-3-hydroxy-hexa-decanoyl-ACP <=> H2O + 14-methyl-trans-hexa-dec-2-enoyl-ACP  (cytosol_0)
   Genes: Psychrobacter_cryohalolentis_S24_bc20__testmultiplegenomes.RAST.CDS.1849

207. 14-methyl-trans-hexa-dec-2-enoyl-ACP:NAD+ oxidoreductase (A-specific) (rxn05438_c0), EC 1.3.1.0
   NADH + H+ + 14-methyl-trans-hexa-dec-2-enoyl-ACP => NAD + 14-methyl-hexa-decanoyl-ACP  (cytosol_0)
   Genes: Psychrobacter_cryohalolentis_S24_bc20__testmultiplegenomes.RAST.CDS.1550

208. aldehyde dehydrogenase (aminoacetaldehyde, NAD) (rxn05735_c0)
   H2O + NAD + Aminoacetaldehyde => NADH + Glycine + 2 H+  (cytosol_0)
   Genes: Psychrobacter_cryohalolentis_S24_bc20__testmultiplegenomes.RAST.CDS.1997 or Psychrobacter_cryohalolentis_S24_bc20__testmultiplegenomes.RAST.CDS.1132 or Psychrobacter_cryohalolentis_S24_bc20__testmultiplegenomes.RAST.CDS.1202

209. aminopeptidase (rxn12643_c0), EC 3.4.13.18
   H2O + Ala-Leu => L-Alanine + L-Leucine  (cytosol_0)
   Genes: Psychrobacter_cryohalolentis_S24_bc20__testmultiplegenomes.RAST.CDS.486 or Psychrobacter_cryohalolentis_S24_bc20__testmultiplegenomes.RAST.CDS.1639 or Psychrobacter_cryohalolentis_S24_bc20__testmultiplegenomes.RAST.CDS.52

210. 15-methyl-3-hydroxy-hexa-decanoyl-ACP hydro-lyase (rxn05406_c0), EC 4.2.1.0
   15-methyl-3-hydroxy-hexa-decanoyl-ACP <=> H2O + 15-methyl-trans-hexa-dec-2-enoyl-ACP  (cytosol_0)
   Genes: Psychrobacter_cryohalolentis_S24_bc20__testmultiplegenomes.RAST.CDS.1849

211. 15-methyl-trans-hexa-dec-2-enoyl-ACP:NAD+ oxidoreductase (A-specific) (rxn05444_c0), EC 1.3.1.0
   NADH + H+ + 15-methyl-trans-hexa-dec-2-enoyl-ACP => NAD + 15-methyl-hexa-decanoyl-ACP  (cytosol_0)
   Genes: Psychrobacter_cryohalolentis_S24_bc20__testmultiplegenomes.RAST.CDS.1550

212. FACOAL170(anteiso) (rxn05251_c0), EC 6.2.1.3
   ATP + CoA + fa12 => PPi + AMP + fa12coa  (cytosol_0)
   Genes: Psychrobacter_cryohalolentis_S24_bc20__testmultiplegenomes.RAST.CDS.1320 or Psychrobacter_cryohalolentis_S24_bc20__testmultiplegenomes.RAST.CDS.1319 or Psychrobacter_cryohalolentis_S24_bc20__testmultiplegenomes.RAST.CDS.2335 or Psychrobacter_cryohalolentis_S24_bc20__testmultiplegenomes.RAST.CDS.2334

213. Protein biosynthesis (rxn13782_c0)
   => Protein biosynthesis  (cytosol_0)
   Genes: (Psychrobacter_cryohalolentis_S24_bc20__testmultiplegenomes.RAST.CDS.1148 and Psychrobacter_cryohalolentis_S24_bc20__testmultiplegenomes.RAST.CDS.560 and Psychrobacter_cryohalolentis_S24_bc20__testmultiplegenomes.RAST.CDS.574 and Psychrobacter_cryohalolentis_S24_bc20__testmultiplegenomes.RAST.CDS.559 and Psychrobacter_cryohalolentis_S24_bc20__testmultiplegenomes.RAST.CDS.541 and Psychrobacter_cryohalolentis_S24_bc20__testmultiplegenomes.RAST.CDS.580 and Psychrobacter_cryohalolentis_S24_bc20__testmultiplegenomes.RAST.CDS.1739 and Psychrobacter_cryohalolentis_S24_bc20__testmultiplegenomes.RAST.CDS.2004 and Psychrobacter_cryohalolentis_S24_bc20__testmultiplegenomes.RAST.CDS.565 and Psychrobacter_cryohalolentis_S24_bc20__testmultiplegenomes.RAST.CDS.442 and Psychrobacter_cryohalolentis_S24_bc20__testmultiplegenomes.RAST.CDS.1313 and Psychrobacter_cryohalolentis_S24_bc20__testmultiplegenomes.RAST.CDS.571 and Psychrobacter_cryohalolentis_S24_bc20__testmultiplegenomes.RAST.CDS.2561 and Psychrobacter_cryohalolentis_S24_bc20__testmultiplegenomes.RAST.CDS.2389 and Psychrobacter_cryohalolentis_S24_bc20__testmultiplegenomes.RAST.CDS.2519 and Psychrobacter_cryohalolentis_S24_bc20__testmultiplegenomes.RAST.CDS.2367 and Psychrobacter_cryohalolentis_S24_bc20__testmultiplegenomes.RAST.CDS.2162 and Psychrobacter_cryohalolentis_S24_bc20__testmultiplegenomes.RAST.CDS.2647 and Psychrobacter_cryohalolentis_S24_bc20__testmultiplegenomes.RAST.CDS.550 and Psychrobacter_cryohalolentis_S24_bc20__testmultiplegenomes.RAST.CDS.2161 and Psychrobacter_cryohalolentis_S24_bc20__testmultiplegenomes.RAST.CDS.2490 and Psychrobacter_cryohalolentis_S24_bc20__testmultiplegenomes.RAST.CDS.2495 and Psychrobacter_cryohalolentis_S24_bc20__testmultiplegenomes.RAST.CDS.2656 and Psychrobacter_cryohalolentis_S24_bc20__testmultiplegenomes.RAST.CDS.2494 and Psychrobacter_cryohalolentis_S24_bc20__testmultiplegenomes.RAST.CDS.1809 and Psychrobacter_cryohalolentis_S24_bc20__testmultiplegenomes.RAST.CDS.557 and Psychrobacter_cryohalolentis_S24_bc20__testmultiplegenomes.RAST.CDS.562 and Psychrobacter_cryohalolentis_S24_bc20__testmultiplegenomes.RAST.CDS.563 and Psychrobacter_cryohalolentis_S24_bc20__testmultiplegenomes.RAST.CDS.81 and Psychrobacter_cryohalolentis_S24_bc20__testmultiplegenomes.RAST.CDS.554 and Psychrobacter_cryohalolentis_S24_bc20__testmultiplegenomes.RAST.CDS.549 and Psychrobacter_cryohalolentis_S24_bc20__testmultiplegenomes.RAST.CDS.556 and Psychrobacter_cryohalolentis_S24_bc20__testmultiplegenomes.RAST.CDS.1149 and Psychrobacter_cryohalolentis_S24_bc20__testmultiplegenomes.RAST.CDS.539 and Psychrobacter_cryohalolentis_S24_bc20__testmultiplegenomes.RAST.CDS.576 and Psychrobacter_cryohalolentis_S24_bc20__testmultiplegenomes.RAST.CDS.1892 and Psychrobacter_cryohalolentis_S24_bc20__testmultiplegenomes.RAST.CDS.572 and Psychrobacter_cryohalolentis_S24_bc20__testmultiplegenomes.RAST.CDS.2231 and Psychrobacter_cryohalolentis_S24_bc20__testmultiplegenomes.RAST.CDS.2232 and Psychrobacter_cryohalolentis_S24_bc20__testmultiplegenomes.RAST.CDS.558 and Psychrobacter_cryohalolentis_S24_bc20__testmultiplegenomes.RAST.CDS.573 and Psychrobacter_cryohalolentis_S24_bc20__testmultiplegenomes.RAST.CDS.2315 and Psychrobacter_cryohalolentis_S24_bc20__testmultiplegenomes.RAST.CDS.2368 and Psychrobacter_cryohalolentis_S24_bc20__testmultiplegenomes.RAST.CDS.1534 and Psychrobacter_cryohalolentis_S24_bc20__testmultiplegenomes.RAST.CDS.555 and Psychrobacter_cryohalolentis_S24_bc20__testmultiplegenomes.RAST.CDS.428 and Psychrobacter_cryohalolentis_S24_bc20__testmultiplegenomes.RAST.CDS.2597 and Psychrobacter_cryohalolentis_S24_bc20__testmultiplegenomes.RAST.CDS.568 and Psychrobacter_cryohalolentis_S24_bc20__testmultiplegenomes.RAST.CDS.2516 and Psychrobacter_cryohalolentis_S24_bc20__testmultiplegenomes.RAST.CDS.718 and Psychrobacter_cryohalolentis_S24_bc20__testmultiplegenomes.RAST.CDS.1779 and Psychrobacter_cryohalolentis_S24_bc20__testmultiplegenomes.RAST.CDS.561 and Psychrobacter_cryohalolentis_S24_bc20__testmultiplegenomes.RAST.CDS.2360 and Psychrobacter_cryohalolentis_S24_bc20__testmultiplegenomes.RAST.CDS.2425 and Psychrobacter_cryohalolentis_S24_bc20__testmultiplegenomes.RAST.CDS.1895 and Psychrobacter_cryohalolentis_S24_bc20__testmultiplegenomes.RAST.CDS.552 and Psychrobacter_cryohalolentis_S24_bc20__testmultiplegenomes.RAST.CDS.566 and Psychrobacter_cryohalolentis_S24_bc20__testmultiplegenomes.RAST.CDS.2457 and Psychrobacter_cryohalolentis_S24_bc20__testmultiplegenomes.RAST.CDS.551 and (Psychrobacter_cryohalolentis_S24_bc20__testmultiplegenomes.RAST.CDS.2492 or Psychrobacter_cryohalolentis_S24_bc20__testmultiplegenomes.RAST.CDS.2491) and Psychrobacter_cryohalolentis_S24_bc20__testmultiplegenomes.RAST.CDS.553 and Psychrobacter_cryohalolentis_S24_bc20__testmultiplegenomes.RAST.CDS.1147 and Psychrobacter_cryohalolentis_S24_bc20__testmultiplegenomes.RAST.CDS.1899 and Psychrobacter_cryohalolentis_S24_bc20__testmultiplegenomes.RAST.CDS.256 and Psychrobacter_cryohalolentis_S24_bc20__testmultiplegenomes.RAST.CDS.567 and Psychrobacter_cryohalolentis_S24_bc20__testmultiplegenomes.RAST.CDS.540 and Psychrobacter_cryohalolentis_S24_bc20__testmultiplegenomes.RAST.CDS.1900 and Psychrobacter_cryohalolentis_S24_bc20__testmultiplegenomes.RAST.CDS.564 and Psychrobacter_cryohalolentis_S24_bc20__testmultiplegenomes.RAST.CDS.1120 and Psychrobacter_cryohalolentis_S24_bc20__testmultiplegenomes.RAST.CDS.1893 and (Psychrobacter_cryohalolentis_S24_bc20__testmultiplegenomes.RAST.CDS.632 or Psychrobacter_cryohalolentis_S24_bc20__testmultiplegenomes.RAST.CDS.633) and Psychrobacter_cryohalolentis_S24_bc20__testmultiplegenomes.RAST.CDS.569 and Psychrobacter_cryohalolentis_S24_bc20__testmultiplegenomes.RAST.CDS.2361) or Psychrobacter_cryohalolentis_S24_bc20__testmultiplegenomes.RAST.CDS.184 or Psychrobacter_cryohalolentis_S24_bc20__testmultiplegenomes.RAST.CDS.193 or Psychrobacter_cryohalolentis_S24_bc20__testmultiplegenomes.RAST.CDS.2362 or Psychrobacter_cryohalolentis_S24_bc20__testmultiplegenomes.RAST.CDS.2359

214. fatty-acid-CoA thioesterase (tetradecenoate) (rxn08442_c0)
   H2O + Tetradecenoyl-CoA => CoA + 2 H+ + tetradecenoate  (cytosol_0)
   Genes: Psychrobacter_cryohalolentis_S24_bc20__testmultiplegenomes.RAST.CDS.2475

215. polyphosphate kinase (rxn09176_c0), EC 2.7.4.1
   ATP + Phosphate <=> ADP + PPi  (cytosol_0)
   Genes: Psychrobacter_cryohalolentis_S24_bc20__testmultiplegenomes.RAST.CDS.2045

216. N-Acetyl-D-glucosamine(anhydrous)N-Acetylmuramyl-tripeptide amidase (rxn08073_c0)
   H2O + N-Acetyl-D-glucosamine(anhydrous)N-Acetylmuramyl-tripeptide <=> L-alanine-D-glutamate-meso-2,6-diaminoheptanedioate + N-Acetyl-D-glucosamine(anhydrous)N-Acetylmuramic acid  (cytosol_0)
   Genes: Psychrobacter_cryohalolentis_S24_bc20__testmultiplegenomes.RAST.CDS.2213 or Psychrobacter_cryohalolentis_S24_bc20__testmultiplegenomes.RAST.CDS.237

217. anhydrous-N-Acetylmuramyl-tripeptide amidase (rxn08123_c0)
   H2O + 1,6-anhydrous-N-Acetylmuramyl-tripeptide <=> L-alanine-D-glutamate-meso-2,6-diaminoheptanedioate + 1,6-anhydrous-N-Acetylmuramate  (cytosol_0)
   Genes: Psychrobacter_cryohalolentis_S24_bc20__testmultiplegenomes.RAST.CDS.2213 or Psychrobacter_cryohalolentis_S24_bc20__testmultiplegenomes.RAST.CDS.237

218. 1,6-anhydrous-N-Acetylmuramate kinase (rxn08136_c0)
   H2O + ATP + 1,6-anhydrous-N-Acetylmuramate => ADP + MurNAc 6-phosphate  (cytosol_0)
   Genes: Psychrobacter_cryohalolentis_S24_bc20__testmultiplegenomes.RAST.CDS.2458

219. anhydrous-N-Acetylmuramyl-tetrapeptide amidase (rxn08124_c0)
   H2O + 1,6-anhydrous-N-Acetylmuramyl-tetrapeptide <=> L-alanine-D-glutamate-meso-2,6-diaminoheptanedioate-D-alanine + 1,6-anhydrous-N-Acetylmuramate  (cytosol_0)
   Genes: Psychrobacter_cryohalolentis_S24_bc20__testmultiplegenomes.RAST.CDS.2213 or Psychrobacter_cryohalolentis_S24_bc20__testmultiplegenomes.RAST.CDS.237

220. UDP-N-acetylmuramate:L-alanyl-gamma-D-glutamyl-meso-diaminopimelate-D-alanine ligase (rxn09360_c0)
   ATP + UDP-MurNAc + L-alanine-D-glutamate-meso-2,6-diaminoheptanedioate-D-alanine => ADP + Phosphate + H+ + UDP-N-acetylmuramoyl-L-alanyl-D-gamma-glutamyl-meso-2,6-diaminopimelate-D-alanine  (cytosol_0)
   Genes: Psychrobacter_cryohalolentis_S24_bc20__testmultiplegenomes.RAST.CDS.39

221. isohexadecanoyl-Diacylglycerol kinase (rxn10258_c0), EC 2.7.1.107
   ATP + 1,2-Diisohexadecanoyl-sn-glycerol => ADP + 1,2-diisohexadecanoyl-sn-glycerol 3-phosphate  (cytosol_0)
   Genes: Psychrobacter_cryohalolentis_S24_bc20__testmultiplegenomes.RAST.CDS.1368

222. isohexadecanoyl-phosphatidate cytidylyltransferase (rxn10225_c0), EC 2.7.7.41
   CTP + 1,2-diisohexadecanoyl-sn-glycerol 3-phosphate => PPi + H+ + CDP-1,2-diisohexadecanoylglycerol  (cytosol_0)
   Genes: Psychrobacter_cryohalolentis_S24_bc20__testmultiplegenomes.RAST.CDS.1854

223. Lysophospholipase L2 (2-acylglycerophosphoglycerol, n-C14:1) (rxn08847_c0), EC 3.1.1.5
   H2O + 2-Acyl-sn-glycero-3-phosphoglycerol tetradec-7-enoyl => H+ + Glycerophosphoglycerol + tetradecenoate  (cytosol_0)
   Genes: Psychrobacter_cryohalolentis_S24_bc20__testmultiplegenomes.RAST.CDS.796

224. diacylglycerol kinase (n-C18:0) (rxn08299_c0), EC 2.7.1.107
   ATP + 1,2-Diacyl-sn-glycerol dioctadecanoyl => ADP + 1,2-dioctadecanoyl-sn-glycerol 3-phosphate  (cytosol_0)
   Genes: Psychrobacter_cryohalolentis_S24_bc20__testmultiplegenomes.RAST.CDS.1368

225. CDP-diacylglycerol synthetase (n-C18:0) (rxn08311_c0), EC 2.7.7.41
   CTP + 1,2-dioctadecanoyl-sn-glycerol 3-phosphate => PPi + H+ + CDP-1,2-dioctadecanoylglycerol  (cytosol_0)
   Genes: Psychrobacter_cryohalolentis_S24_bc20__testmultiplegenomes.RAST.CDS.1854

226. isoheptadecanoyl-Diacylglycerol kinase (rxn10253_c0), EC 2.7.1.107
   ATP + 1,2-Diisoheptadecanoyl-sn-glycerol <=> ADP + 1,2-diisoheptadecanoyl-sn-glycerol 3-phosphate  (cytosol_0)
   Genes: Psychrobacter_cryohalolentis_S24_bc20__testmultiplegenomes.RAST.CDS.1368

227. isoheptadecanoyl-phosphatidate cytidylyltransferase (rxn10220_c0), EC 2.7.7.41
   CTP + 1,2-diisoheptadecanoyl-sn-glycerol 3-phosphate => PPi + H+ + CDP-1,2-diisoheptadecanoylglycerol  (cytosol_0)
   Genes: Psychrobacter_cryohalolentis_S24_bc20__testmultiplegenomes.RAST.CDS.1854

228. 3-hydroxyacyl-[acyl-carrier-protein] dehydratase (n-C18:0) (rxn07979_c0), EC 4.2.1.61
   R-3-Hydroxyoctadecanoyl-acyl-carrierprotein- <=> H2O + trans-octadec-2-enoyl-[acyl-carrier protein]  (cytosol_0)
   Genes: Psychrobacter_cryohalolentis_S24_bc20__testmultiplegenomes.RAST.CDS.1849

229. enoyl-[acyl-carrier-protein] reductase (NADH) (n-C18:0) (rxn08396_c0), EC 1.3.1.9
   NADH + H+ + trans-octadec-2-enoyl-[acyl-carrier protein] <=> NAD + Octadecanoyl-ACP  (cytosol_0)
   Genes: Psychrobacter_cryohalolentis_S24_bc20__testmultiplegenomes.RAST.CDS.1550

230. 10-methyl-3-hydroxy-dodecanoyl-ACP hydro-lyase (rxn05373_c0), EC 4.2.1.0
   10-methyl-3-hydroxy-dodecanoyl-ACP <=> H2O + 10-methyl-trans-dodec-2-enoyl-ACP  (cytosol_0)
   Genes: Psychrobacter_cryohalolentis_S24_bc20__testmultiplegenomes.RAST.CDS.1849

231. 10-methyl-trans-dodec-2-enoyl-ACP:NAD+ oxidoreductase (A-specific) (rxn05436_c0), EC 1.3.1.0
   NADH + H+ + 10-methyl-trans-dodec-2-enoyl-ACP => NAD + 10-methyl-dodecanoyl-ACP  (cytosol_0)
   Genes: Psychrobacter_cryohalolentis_S24_bc20__testmultiplegenomes.RAST.CDS.1550

232. 3-Oxooctodecanoyl-ACP:malonyl-[acyl-carrier-protein] C-acyltransferase (decarboxylating) (rxn05460_c0), EC 2.3.1.0
   hexadecanoyl-acp + Malonyl-acyl-carrierprotein- => CO2 + ACP + 3-Oxooctodecanoyl-ACP  (cytosol_0)
   Genes: Psychrobacter_cryohalolentis_S24_bc20__testmultiplegenomes.RAST.CDS.2370 or Psychrobacter_cryohalolentis_S24_bc20__testmultiplegenomes.RAST.CDS.2461

233. 3-Hydroxyoctodecanoyl-ACP:NADP+ oxidoreductase (rxn05461_c0), EC 1.1.1.0
   NADPH + H+ + 3-Oxooctodecanoyl-ACP <=> NADP + 3-Hydroxyoctodecanoyl-ACP  (cytosol_0)
   Genes: Psychrobacter_cryohalolentis_S24_bc20__testmultiplegenomes.RAST.CDS.582

234. trans-Octodec-2-enoyl-ACP hydro-lyase (rxn05462_c0), EC 4.2.1.0
   3-Hydroxyoctodecanoyl-ACP <=> H2O + trans-Octodec-2-enoyl-ACP  (cytosol_0)
   Genes: Psychrobacter_cryohalolentis_S24_bc20__testmultiplegenomes.RAST.CDS.1849

235. rxn04132 (rxn04132_c0)
   H2O + 5-Hydroxyisourate => CO2 + H+ + (R)-Allantoin  (cytosol_0)
   Genes: unknown gene

236. nitric oxide, NAD(P)H2:oxygen oxidoreductase (rxn03990_c0), EC 1.14.12.17
   NADH + 2 O2 + 2 NO => NAD + H+ + 2 Nitrate  (cytosol_0)
   Genes: Psychrobacter_cryohalolentis_S24_bc20__testmultiplegenomes.RAST.CDS.785

237. anteisopentadecanoyl-Diacylglycerol kinase (rxn10257_c0), EC 2.7.1.107
   ATP + 1,2-Dianteisopentadecanoyl-sn-glycerol <=> ADP + 1,2-dianteisopentadecanoyl-sn-glycerol 3-phosphate  (cytosol_0)
   Genes: Psychrobacter_cryohalolentis_S24_bc20__testmultiplegenomes.RAST.CDS.1368

238. anteisopentadecanoyl-phosphatidate cytidylyltransferase (rxn10224_c0), EC 2.7.7.41
   CTP + 1,2-dianteisopentadecanoyl-sn-glycerol 3-phosphate => PPi + H+ + CDP-1,2-dianteisopentadecanoylglycerol  (cytosol_0)
   Genes: Psychrobacter_cryohalolentis_S24_bc20__testmultiplegenomes.RAST.CDS.1854

239. Lysophospholipase L2 (2-acylglycerophosphoethanolamine, n-C14:1) (rxn08840_c0), EC 3.1.1.5
   H2O + 2-Acyl-sn-glycero-3-phosphoethanolamine tetradec-7-enoyl => H+ + Glycerophosphoethanolamine + tetradecenoate  (cytosol_0)
   Genes: Psychrobacter_cryohalolentis_S24_bc20__testmultiplegenomes.RAST.CDS.796

240. FACOAL140(ISO) (rxn05247_c0), EC 6.2.1.3
   ATP + CoA + fa1 => PPi + AMP + fa1coa  (cytosol_0)
   Genes: Psychrobacter_cryohalolentis_S24_bc20__testmultiplegenomes.RAST.CDS.2335 or Psychrobacter_cryohalolentis_S24_bc20__testmultiplegenomes.RAST.CDS.2334 or Psychrobacter_cryohalolentis_S24_bc20__testmultiplegenomes.RAST.CDS.1319 or Psychrobacter_cryohalolentis_S24_bc20__testmultiplegenomes.RAST.CDS.1320

241. ribonucleoside-diphosphate reductase (UDP) (glutaredoxin) (rxn09234_c0)
   UDP + glutaredoxin (reduced) <=> H2O + dUDP + glutaredoxin (oxidized)  (cytosol_0)
   Genes: Psychrobacter_cryohalolentis_S24_bc20__testmultiplegenomes.RAST.CDS.1881

242. phosphoadenylyl-sulfate reductase (glutaredoxin) (rxn09069_c0), EC 1.8.4.8
   3-phosphoadenylylsulfate + glutaredoxin (reduced) <=> Adenosine 3-5-bisphosphate + H+ + Sulfite + glutaredoxin (oxidized)  (cytosol_0)
   Genes: Psychrobacter_cryohalolentis_S24_bc20__testmultiplegenomes.RAST.CDS.1881

243. ribonucleoside-diphosphate reductase (GDP) (glutaredoxin) (rxn09232_c0)
   GDP + glutaredoxin (reduced) <=> H2O + dGDP + glutaredoxin (oxidized)  (cytosol_0)
   Genes: Psychrobacter_cryohalolentis_S24_bc20__testmultiplegenomes.RAST.CDS.1881

244. nitric oxide, NADPH2:oxygen oxidoreductase (rxn03991_c0), EC 1.14.12.17
   NADPH + 2 O2 + 2 NO => NADP + H+ + 2 Nitrate  (cytosol_0)
   Genes: Psychrobacter_cryohalolentis_S24_bc20__testmultiplegenomes.RAST.CDS.785

245. 9-methyl-trans-dec-2-enoyl-ACP:NAD+ oxidoreductase (A-specific) (rxn05441_c0), EC 1.3.1.0
   NADH + H+ + 9-methyl-trans-dec-2-enoyl-ACP => NAD + 9-methyl-decanoyl-ACP  (cytosol_0)
   Genes: Psychrobacter_cryohalolentis_S24_bc20__testmultiplegenomes.RAST.CDS.1550

246. 4-methyl-trans-pent-2-enoyl-ACP:NAD+ oxidoreductase (A-specific) (rxn05445_c0), EC 1.3.1.0
   NADH + H+ + 4-methyl-trans-pent-2-enoyl-ACP => NAD + 4-methyl-pentanoyl-ACP  (cytosol_0)
   Genes: Psychrobacter_cryohalolentis_S24_bc20__testmultiplegenomes.RAST.CDS.1550

247. 12-methyl-trans-tridec-2-enoyl-ACP:NAD+ oxidoreductase (A-specific) (rxn05449_c0), EC 1.3.1.0
   NADH + H+ + 12-methyl-trans-tridec-2-enoyl-ACP => NAD + 12-methyl-tridecanoyl-ACP  (cytosol_0)
   Genes: Psychrobacter_cryohalolentis_S24_bc20__testmultiplegenomes.RAST.CDS.1550

248. FACOAL170(ISO) (rxn05252_c0), EC 6.2.1.3
   ATP + CoA + fa11 => PPi + AMP + fa11coa  (cytosol_0)
   Genes: Psychrobacter_cryohalolentis_S24_bc20__testmultiplegenomes.RAST.CDS.1320 or Psychrobacter_cryohalolentis_S24_bc20__testmultiplegenomes.RAST.CDS.1319 or Psychrobacter_cryohalolentis_S24_bc20__testmultiplegenomes.RAST.CDS.2335 or Psychrobacter_cryohalolentis_S24_bc20__testmultiplegenomes.RAST.CDS.2334

249. 4-methyl-3-hydroxy-hexanoyl-ACP hydro-lyase (rxn05361_c0), EC 4.2.1.0
   4-methyl-3-hydroxy-hexanoyl-ACP <=> H2O + 4-methyl-trans-hex-2-enoyl-ACP  (cytosol_0)
   Genes: Psychrobacter_cryohalolentis_S24_bc20__testmultiplegenomes.RAST.CDS.1849

250. 4-methyl-trans-hex-2-enoyl-ACP:NAD+ oxidoreductase (A-specific) (rxn05433_c0), EC 1.3.1.0
   NADH + H+ + 4-methyl-trans-hex-2-enoyl-ACP => NAD + 4-methyl-hexanoyl-ACP  (cytosol_0)
   Genes: Psychrobacter_cryohalolentis_S24_bc20__testmultiplegenomes.RAST.CDS.1550

251. FACOAL150(ISO) (rxn05249_c0), EC 6.2.1.3
   ATP + CoA + fa3 => PPi + AMP + fa3coa  (cytosol_0)
   Genes: Psychrobacter_cryohalolentis_S24_bc20__testmultiplegenomes.RAST.CDS.2334 or Psychrobacter_cryohalolentis_S24_bc20__testmultiplegenomes.RAST.CDS.2335 or Psychrobacter_cryohalolentis_S24_bc20__testmultiplegenomes.RAST.CDS.1319 or Psychrobacter_cryohalolentis_S24_bc20__testmultiplegenomes.RAST.CDS.1320

252. Lysophospholipase L2 (2-acylglycerophosphotidate, n-C14:1) (rxn08819_c0), EC 3.1.1.5
   H2O + 2-tetradec-7-enoyl-sn-glycerol 3-phosphate => 2 H+ + Glycerol-3-phosphate + tetradecenoate  (cytosol_0)
   Genes: Psychrobacter_cryohalolentis_S24_bc20__testmultiplegenomes.RAST.CDS.796

253. murein D,D-endopeptidase (murein4px4px4p) (periplasm) (rxn08898_c0)
   H2O + three disacharide linked murein units (tetrapeptide crosslinked tetrapeptide (A2pm->D-ala) & tetrapeptide corsslinked tetrapeptide (A2pm->D-ala)) (middle of chain) <=> three disacharide linked murein units (tetrapeptide crosslinked tetrapeptide (A2pm->D-ala), one uncrosslinked tetrapaptide) (middle of chain)  (cytosol_0)
   Genes: Psychrobacter_cryohalolentis_S24_bc20__testmultiplegenomes.RAST.CDS.480 or Psychrobacter_cryohalolentis_S24_bc20__testmultiplegenomes.RAST.CDS.723

254. diacylglycerol kinase (n-C12:0) (rxn08294_c0), EC 2.7.1.107
   ATP + 1,2-Diacyl-sn-glycerol didodecanoyl => ADP + 1,2-didodecanoyl-sn-glycerol 3-phosphate  (cytosol_0)
   Genes: Psychrobacter_cryohalolentis_S24_bc20__testmultiplegenomes.RAST.CDS.1368

255. CDP-diacylglycerol synthetase (n-C12:0) (rxn08306_c0), EC 2.7.7.41
   CTP + 1,2-didodecanoyl-sn-glycerol 3-phosphate => PPi + H+ + CDP-1,2-didodecanoylglycerol  (cytosol_0)
   Genes: Psychrobacter_cryohalolentis_S24_bc20__testmultiplegenomes.RAST.CDS.1854

256. Gp4G hydrolase (rxn08667_c0)
   H2O + GppppG <=> 2 GDP  (cytosol_0)
   Genes: Psychrobacter_cryohalolentis_S24_bc20__testmultiplegenomes.RAST.CDS.1581

257. 8-methyl-trans-non-2-enoyl-ACP:NAD+ oxidoreductase (A-specific) (rxn05447_c0), EC 1.3.1.0
   NADH + H+ + 8-methyl-trans-non-2-enoyl-ACP => NAD + 8-methyl-nonanoyl-ACP  (cytosol_0)
   Genes: Psychrobacter_cryohalolentis_S24_bc20__testmultiplegenomes.RAST.CDS.1550

258. Undecaprenyl-diphospho-N-acetylmuramoyl-(N-acetylglucosamine)- (rxn03409_c0), EC 6.3.1.2
   ATP + NH3 + Undecaprenyl-diphospho-N-acetylmuramoyl--N-acetylglucosamine-L-ala-D-glu-meso-2-6-diaminopimeloyl-D-ala-D-ala => ADP + Phosphate + H+ + Undecaprenyl-diphospho-N-acetylmuramoyl-(N-acetylglucosamine)-L-alanyl-D-glutaminyl-meso-2,6-diaminopimeloyl-D-alanyl-D-alanine  (cytosol_0)
   Genes: Psychrobacter_cryohalolentis_S24_bc20__testmultiplegenomes.RAST.CDS.1565

259. rxn04133 (rxn04133_c0)
   H2O + 5-Hydroxyisourate => CO2 + H+ + Allantoin  (cytosol_0)
   Genes: unknown gene

260. 3-hydroxyacyl-[acyl-carrier-protein] dehydratase (n-C14:1) (rxn07977_c0), EC 4.2.1.61
   (R)-3-hydroxy-cis-myristol-7-eoyl-[acyl-carrier protein] <=> H2O + trans-3-cis-7-myristoleoyl-[acyl-carrier protein]  (cytosol_0)
   Genes: Psychrobacter_cryohalolentis_S24_bc20__testmultiplegenomes.RAST.CDS.1849

261. Cystathionine L-homocysteine-lyase (deaminating) (rxn00950_c0), EC 4.4.1.8
   H2O + Cystathionine => NH3 + Pyruvate + Homocysteine  (cytosol_0)
   Genes: Psychrobacter_cryohalolentis_S24_bc20__testmultiplegenomes.RAST.CDS.12

262. 4-amino-2-methyl-5-phosphomethylpyrimidine synthetase (rxn08131_c0)
   H2O + NAD + AIR <=> NADH + 2 Formate + 4 H+ + 4-Amino-5-phosphomethyl-2-methylpyrimidine  (cytosol_0)
   Genes: Psychrobacter_cryohalolentis_S24_bc20__testmultiplegenomes.RAST.CDS.96

263. isotetradecanoyl-Diacylglycerol kinase (rxn10255_c0), EC 2.7.1.107
   ATP + 1,2-Diisotetradecanoyl-sn-glycerol <=> ADP + 1,2-diisotetradecanoyl-sn-glycerol 3-phosphate  (cytosol_0)
   Genes: Psychrobacter_cryohalolentis_S24_bc20__testmultiplegenomes.RAST.CDS.1368

264. isotetradecanoyl-phosphatidate cytidylyltransferase (rxn10222_c0), EC 2.7.7.41
   CTP + 1,2-diisotetradecanoyl-sn-glycerol 3-phosphate => PPi + H+ + CDP-1,2-diisotetradecanoylglycerol  (cytosol_0)
   Genes: Psychrobacter_cryohalolentis_S24_bc20__testmultiplegenomes.RAST.CDS.1854

265. polyphosphate kinase (rxn00104_c0), EC 2.7.4.1
   ATP + PPi + H+ <=> ADP + Triphosphate  (cytosol_0)
   Genes: Psychrobacter_cryohalolentis_S24_bc20__testmultiplegenomes.RAST.CDS.2045

266. adenylate kinase (Inorganic triphosphate) (rxn10052_c0)
   AMP + Triphosphate <=> ADP + PPi  (cytosol_0)
   Genes: Psychrobacter_cryohalolentis_S24_bc20__testmultiplegenomes.RAST.CDS.1883

267. rxn42230_c0, EC 2.5.1.17
   2 ATP + Reduced-Flavoproteins + 2 Cbi(II) <=> 3 H+ + 2 Triphosphate + 2 Adenosyl cobinamide + Oxidized-Flavoproteins  (cytosol_0)
   Genes: Psychrobacter_cryohalolentis_S24_bc20__testmultiplegenomes.RAST.CDS.1119 or Psychrobacter_cryohalolentis_S24_bc20__testmultiplegenomes.RAST.CDS.873

268. Nucleoside triphosphate pyrophosphorylase (dttp) (rxn09014_c0), EC 3.6.1.-
   H2O + TTP => PPi + 2 H+ + dTMP  (cytosol_0)
   Genes: Psychrobacter_cryohalolentis_S24_bc20__testmultiplegenomes.RAST.CDS.127

269. diacylglycerol kinase (n-C14:0) (rxn08295_c0), EC 2.7.1.107
   ATP + 1,2-Diacyl-sn-glycerol ditetradecanoyl => ADP + 1,2-ditetradecanoyl-sn-glycerol 3-phosphate  (cytosol_0)
   Genes: Psychrobacter_cryohalolentis_S24_bc20__testmultiplegenomes.RAST.CDS.1368

270. (S)-2-Aceto-2-hydroxybutanoate pyruvate-lyase (carboxylating) (rxn03194_c0), EC 2.2.1.6
   2-Oxobutyrate + 2-Hydroxyethyl-ThPP <=> TPP + 2-Aceto-2-hydroxybutanoate  (cytosol_0)
   Genes: Psychrobacter_cryohalolentis_S24_bc20__testmultiplegenomes.RAST.CDS.589 and Psychrobacter_cryohalolentis_S24_bc20__testmultiplegenomes.RAST.CDS.588

271. 4-(phosphonooxy)threonine:NAD oxidoreductase (rxn11663_c0), EC 1.1.1.262
   NAD + 4-(Phosphonooxy)-threonine => NADH + CO2 + 3-Amino-2-oxopropyl phosphate  (cytosol_0)
   Genes: Psychrobacter_cryohalolentis_S24_bc20__testmultiplegenomes.RAST.CDS.1584

272. diacylglycerol kinase (n-C16:1) (rxn08298_c0), EC 2.7.1.107
   ATP + 1,2-Diacyl-sn-glycerol dihexadec-9-enoyl => ADP + 1,2-dihexadec-9-enoyl-sn-glycerol 3-phosphate  (cytosol_0)
   Genes: Psychrobacter_cryohalolentis_S24_bc20__testmultiplegenomes.RAST.CDS.1368

273. CDP-diacylglycerol synthetase (n-C16:1) (rxn08310_c0), EC 2.7.7.41
   CTP + 1,2-dihexadec-9-enoyl-sn-glycerol 3-phosphate => PPi + H+ + CDP-1,2-dihexadec-9-enoylglycerol  (cytosol_0)
   Genes: Psychrobacter_cryohalolentis_S24_bc20__testmultiplegenomes.RAST.CDS.1854

274. enterobactin Fe(III) binding (spontaneous) (rxn08502_e0)
   Enterobactin + fe3 => Fe-enterochlin  (extracellular_0)
   Genes: unknown gene

275. rxn12008 (rxn12008_c0), EC 2.5.1.-
   Isopentenyldiphosphate + all-trans-Heptaprenyl diphosphate => PPi + H+ + Farnesylfarnesylgeraniol  (cytosol_0)
   Genes: unknown gene

276. 2C methyl D erythritol 2 4 cyclodiphosphate dehydratase (rxn05293_c0)
   2-C-methyl-D-erythritol2-4-cyclodiphosphate + H+ + NADH => 1-Hydroxy-2-methyl-2-butenyl 4-diphosphate + H2O + NAD  (cytosol_0)
   Genes: unknown gene

277. Fe(III) reduction (rxn08491_c0)
   FADH2 + 2 fe3 => FAD + 3 H+ + 2 Fe2+  (cytosol_0)
   Genes: unknown gene

278. O-Succinylbenzoyl-CoA 1,4-dihydroxy-2-naphthoate-lyase (rxn02898_c0), EC 4.1.3.36
   Succinylbenzoyl-CoA => 1-4-Dihydroxy-2-naphthoate + CoA  (cytosol_0)
   Genes: unknown gene

279. menaquinone biosynthesis protein related (rxn04675_c0), EC 2.5.1.64, 4.1.1.71, 4.1.3.-
   2-Oxoglutarate + H+ + Isochorismate => SHCHC + CO2 + Pyruvate  (cytosol_0)
   Genes: unknown gene

280. LPS heptose kinase I (LPS core synthesis) (rxn08708_c0)
   heptosyl-heptosyl-kdo2-lipidA + ATP => ADP + 4 H+ + phospho-heptosyl-heptosyl-kdo2-lipidA  (cytosol_0)
   Genes: unknown gene

281. heptosyltransferase III (LPS core synthesis) (rxn08712_c0)
   ADP-L-glycero-D-manno-heptose + phospho-heptosyl-heptosyl-kdo2-lipidA => ADP + heptosyl-phospho-heptosyl-heptosyl-kdo2-lipidA  (cytosol_0)
   Genes: unknown gene

282. LPS heptose kinase II (LPS core synthesis) (rxn08709_c0)
   ATP + heptosyl-phospho-heptosyl-heptosyl-kdo2-lipidA => phospho-heptosyl-phospho-heptosyl-heptosyl-kdo2-lipidA + H+ + ADP  (cytosol_0)
   Genes: unknown gene

283. 3-deoxy-D-manno-octulosonic acid transferase III (LPS core biosynthesis) (rxn08954_c0)
   CMP-KDO + phospho-heptosyl-phospho-heptosyl-heptosyl-kdo2-lipidA <=> CMP + H+ + kdo-phospho-heptosyl-phospho-heptosyl-heptosyl-kdo2-lipidA  (cytosol_0)
   Genes: Psychrobacter_cryohalolentis_S24_bc20__testmultiplegenomes.RAST.CDS.1310

284. rhamnosyltransferase I (LPS core biosynthesis) (rxn09225_c0)
   kdo-phospho-heptosyl-phospho-heptosyl-heptosyl-kdo2-lipidA + dTDP-rhamnose + 4 H+ => inner core oligosaccharide lipid A + dTDP  (cytosol_0)
   Genes: unknown gene

285. glucosyltransferase I (LPS core synthesis) (rxn08618_c0)
   inner core oligosaccharide lipid A + UDP-glucose => UDP + 4 H+ + glucosyl-inner core oligosaccharide lipid A  (cytosol_0)
   Genes: unknown gene

286. galactosyltransferase I (LPS core synthesis) (rxn08583_c0)
   glucosyl-inner core oligosaccharide lipid A + UDP-glucose => UDP + galactosyl-glucosyl-inner core oligosaccharide lipid A  (cytosol_0)
   Genes: unknown gene

287. glucosyltransferase II (LPS core synthesis) (rxn08619_c0)
   galactosyl-glucosyl-inner core oligosaccharide lipid A + UDP-glucose => UDP + glucosyl-galactosyl-glucosyl-inner core oligosaccharide lipid A  (cytosol_0)
   Genes: unknown gene

288. glucosyltransferase III (LPS core synthesis) (rxn08620_c0)
   UDP-glucose + glucosyl-galactosyl-glucosyl-inner core oligosaccharide lipid A => glucosyl-glucosyl-galactosyl-glucosyl-inner core oligosaccharide lipid A + UDP  (cytosol_0)
   Genes: unknown gene

289. heptosyltransferase IV (LPS core synthesis) (rxn08713_c0)
   glucosyl-glucosyl-galactosyl-glucosyl-inner core oligosaccharide lipid A + ADP-L-glycero-D-manno-heptose => ADP + core oligosaccharide lipid A  (cytosol_0)
   Genes: unknown gene

290. biotin-carboxyl-carrier-protein:carbon-dioxide ligase (ADP-forming) (rxn06672_c0), EC 6.3.4.14
   ATP + H2CO3 + Holo-[carboxylase] => ADP + Phosphate + H+ + Carboxybiotin-carboxyl-carrier protein  (cytosol_0)
   Genes: Psychrobacter_cryohalolentis_S24_bc20__testmultiplegenomes.RAST.CDS.1292 and Psychrobacter_cryohalolentis_S24_bc20__testmultiplegenomes.RAST.CDS.1293

291. Acetyl-CoA:carbon-dioxide ligase (ADP-forming) (rxn06673_c0), EC 6.4.1.2
   Acetyl-CoA + Carboxybiotin-carboxyl-carrier protein => Malonyl-CoA + Holo-[carboxylase]  (cytosol_0)
   Genes: Psychrobacter_cryohalolentis_S24_bc20__testmultiplegenomes.RAST.CDS.516 and Psychrobacter_cryohalolentis_S24_bc20__testmultiplegenomes.RAST.CDS.183

292. AMP sulfite thioredoxin disulfide oxidoreductaseadenosine 5 phosphosulfate forming (rxn05256_c0), EC 1.8.4.10
   APS + trdrd => AMP + H+ + Sulfite + trdox  (cytosol_0)
   Genes: Psychrobacter_cryohalolentis_S24_bc20__testmultiplegenomes.RAST.CDS.1521

293. peptide-methionine:thioredoxin-disulfide S-oxidoreductase (rxn07438_c0), EC 1.8.4.12
   H2O + trdox + Peptide-L-methionine <=> trdrd + Peptide-L-methionine (R)-S-oxide  (cytosol_0)
   Genes: Psychrobacter_cryohalolentis_S24_bc20__testmultiplegenomes.RAST.CDS.762 or Psychrobacter_cryohalolentis_S24_bc20__testmultiplegenomes.RAST.CDS.1552 or Psychrobacter_cryohalolentis_S24_bc20__testmultiplegenomes.RAST.CDS.1206

294. hydrogen peroxide reductase (thioredoxin) (rxn09296_c0), EC 1.11.1.-
   H2O2 + trdrd => 2 H2O + trdox  (cytosol_0)
   Genes: Psychrobacter_cryohalolentis_S24_bc20__testmultiplegenomes.RAST.CDS.843

295. acetyl phosphate ammonia thioredoxin disulfide oxidoreductaseglycine forming (rxn11676_c0), EC 1.21.4.2
   Acetylphosphate + H2O + trdox + NH3 => H+ + Glycine + Phosphate + trdrd  (cytosol_0)
   Genes: unknown gene